The Consensus Genome-Scale Metabolic Model of Yeast (hongzhonglu/digital_cell_course): Sphingoglycolipid metabolism (part 2 of 2)
Organism: Saccharomyces cerevisiae S288C
160 reactions and 3 genes.

76. inositolphosphotransferase (PI (1-18:1, 2-16:1) MIPC-D (C26)) (r_3423), EC 2.-.-.-
   mannosylinositol phosphorylceramide D (C26) [Golgi] + 1-phosphatidyl-1D-myo-inositol (1-18:1, 2-16:1) [Golgi membrane] => inositol phosphomannosylinositol phosphoceramide D (C26) [Golgi] + diglyceride (1-18:1, 2-16:1) [Golgi membrane]
   Genes: IPT1
   Evidence: PMID 18296751, 9368028

77. inositolphosphotransferase (PI (1-16:0, 2-18:1) MIPC-D (C26)) (r_3424), EC 2.-.-.-
   mannosylinositol phosphorylceramide D (C26) [Golgi] + 1-phosphatidyl-1D-myo-inositol (1-16:0, 2-18:1) [Golgi membrane] => inositol phosphomannosylinositol phosphoceramide D (C26) [Golgi] + diglyceride (1-16:0, 2-18:1) [Golgi membrane]
   Genes: IPT1
   Evidence: PMID 18296751, 9368028

78. inositolphosphotransferase (PI (1-16:1, 2-18:1) MIPC-D (C26)) (r_3425), EC 2.-.-.-
   mannosylinositol phosphorylceramide D (C26) [Golgi] + 1-phosphatidyl-1D-myo-inositol (1-16:1, 2-18:1) [Golgi membrane] => inositol phosphomannosylinositol phosphoceramide D (C26) [Golgi] + diglyceride (1-16:1, 2-18:1) [Golgi membrane]
   Genes: IPT1
   Evidence: PMID 18296751, 9368028

79. inositolphosphotransferase (PI (1-18:0, 2-18:1) MIPC-D (C26)) (r_3426), EC 2.-.-.-
   mannosylinositol phosphorylceramide D (C26) [Golgi] + 1-phosphatidyl-1D-myo-inositol (1-18:0, 2-18:1) [Golgi membrane] => inositol phosphomannosylinositol phosphoceramide D (C26) [Golgi] + diglyceride (1-18:0, 2-18:1) [Golgi membrane]
   Genes: IPT1
   Evidence: PMID 18296751, 9368028

80. inositolphosphotransferase (PI (1-18:1, 2-18:1) MIPC-D (C26)) (r_3427), EC 2.-.-.-
   mannosylinositol phosphorylceramide D (C26) [Golgi] + 1-phosphatidyl-1D-myo-inositol (1-18:1, 2-18:1) [Golgi membrane] => inositol phosphomannosylinositol phosphoceramide D (C26) [Golgi] + diglyceride (1-18:1, 2-18:1) [Golgi membrane]
   Genes: IPT1
   Evidence: PMID 18296751, 9368028

81. IPC synthase (PI (1-16:0, 2-16:1) ceramide-1 (C24)) (r_3428), EC 2.-.-.-
   ceramide-1 (C24) [Golgi] + 1-phosphatidyl-1D-myo-inositol (1-16:0, 2-16:1) [Golgi membrane] => inositol-P-ceramide A (C24) [Golgi] + diglyceride (1-16:0, 2-16:1) [Golgi membrane]
   Genes: KEI1 and AUR1
   Evidence: PMID 18296751, 9092515

82. IPC synthase (PI (1-16:1, 2-16:1) ceramide-1 (C24)) (r_3429), EC 2.-.-.-
   ceramide-1 (C24) [Golgi] + 1-phosphatidyl-1D-myo-inositol (1-16:1, 2-16:1) [Golgi membrane] => inositol-P-ceramide A (C24) [Golgi] + diglyceride (1-16:1, 2-16:1) [Golgi membrane]
   Genes: KEI1 and AUR1
   Evidence: PMID 18296751, 9092515

83. IPC synthase (PI (1-18:0, 2-16:1) ceramide-1 (C24)) (r_3430), EC 2.-.-.-
   ceramide-1 (C24) [Golgi] + 1-phosphatidyl-1D-myo-inositol (1-18:0, 2-16:1) [Golgi membrane] => inositol-P-ceramide A (C24) [Golgi] + diglyceride (1-18:0, 2-16:1) [Golgi membrane]
   Genes: KEI1 and AUR1
   Evidence: PMID 18296751, 9092515

84. IPC synthase (PI (1-18:1, 2-16:1) ceramide-1 (C24)) (r_3431), EC 2.-.-.-
   ceramide-1 (C24) [Golgi] + 1-phosphatidyl-1D-myo-inositol (1-18:1, 2-16:1) [Golgi membrane] => inositol-P-ceramide A (C24) [Golgi] + diglyceride (1-18:1, 2-16:1) [Golgi membrane]
   Genes: KEI1 and AUR1
   Evidence: PMID 18296751, 9092515

85. IPC synthase (PI (1-16:0, 2-18:1) ceramide-1 (C24)) (r_3432), EC 2.-.-.-
   ceramide-1 (C24) [Golgi] + 1-phosphatidyl-1D-myo-inositol (1-16:0, 2-18:1) [Golgi membrane] => inositol-P-ceramide A (C24) [Golgi] + diglyceride (1-16:0, 2-18:1) [Golgi membrane]
   Genes: KEI1 and AUR1
   Evidence: PMID 18296751, 9092515

86. IPC synthase (PI (1-16:1, 2-18:1) ceramide-1 (C24)) (r_3433), EC 2.-.-.-
   ceramide-1 (C24) [Golgi] + 1-phosphatidyl-1D-myo-inositol (1-16:1, 2-18:1) [Golgi membrane] => inositol-P-ceramide A (C24) [Golgi] + diglyceride (1-16:1, 2-18:1) [Golgi membrane]
   Genes: KEI1 and AUR1
   Evidence: PMID 18296751, 9092515

87. IPC synthase (PI (1-18:0, 2-18:1) ceramide-1 (C24)) (r_3434), EC 2.-.-.-
   ceramide-1 (C24) [Golgi] + 1-phosphatidyl-1D-myo-inositol (1-18:0, 2-18:1) [Golgi membrane] => inositol-P-ceramide A (C24) [Golgi] + diglyceride (1-18:0, 2-18:1) [Golgi membrane]
   Genes: KEI1 and AUR1
   Evidence: PMID 18296751, 9092515

88. IPC synthase (PI (1-18:1, 2-18:1) ceramide-1 (C24)) (r_3435), EC 2.-.-.-
   ceramide-1 (C24) [Golgi] + 1-phosphatidyl-1D-myo-inositol (1-18:1, 2-18:1) [Golgi membrane] => inositol-P-ceramide A (C24) [Golgi] + diglyceride (1-18:1, 2-18:1) [Golgi membrane]
   Genes: KEI1 and AUR1
   Evidence: PMID 18296751, 9092515

89. IPC synthase (PI (1-16:0, 2-16:1) ceramide-1 (C26)) (r_3436), EC 2.-.-.-
   ceramide-1 (C26) [Golgi] + 1-phosphatidyl-1D-myo-inositol (1-16:0, 2-16:1) [Golgi membrane] => inositol-P-ceramide A (C26) [Golgi] + diglyceride (1-16:0, 2-16:1) [Golgi membrane]
   Genes: KEI1 and AUR1
   Evidence: PMID 18296751, 9092515

90. IPC synthase (PI (1-16:1, 2-16:1) ceramide-1 (C26)) (r_3437), EC 2.-.-.-
   ceramide-1 (C26) [Golgi] + 1-phosphatidyl-1D-myo-inositol (1-16:1, 2-16:1) [Golgi membrane] => inositol-P-ceramide A (C26) [Golgi] + diglyceride (1-16:1, 2-16:1) [Golgi membrane]
   Genes: KEI1 and AUR1
   Evidence: PMID 18296751, 9092515

91. IPC synthase (PI (1-18:0, 2-16:1) ceramide-1 (C26)) (r_3438), EC 2.-.-.-
   ceramide-1 (C26) [Golgi] + 1-phosphatidyl-1D-myo-inositol (1-18:0, 2-16:1) [Golgi membrane] => inositol-P-ceramide A (C26) [Golgi] + diglyceride (1-18:0, 2-16:1) [Golgi membrane]
   Genes: KEI1 and AUR1
   Evidence: PMID 18296751, 9092515

92. IPC synthase (PI (1-18:1, 2-16:1) ceramide-1 (C26)) (r_3439), EC 2.-.-.-
   ceramide-1 (C26) [Golgi] + 1-phosphatidyl-1D-myo-inositol (1-18:1, 2-16:1) [Golgi membrane] => inositol-P-ceramide A (C26) [Golgi] + diglyceride (1-18:1, 2-16:1) [Golgi membrane]
   Genes: KEI1 and AUR1
   Evidence: PMID 18296751, 9092515

93. IPC synthase (PI (1-16:0, 2-18:1) ceramide-1 (C26)) (r_3440), EC 2.-.-.-
   ceramide-1 (C26) [Golgi] + 1-phosphatidyl-1D-myo-inositol (1-16:0, 2-18:1) [Golgi membrane] => inositol-P-ceramide A (C26) [Golgi] + diglyceride (1-16:0, 2-18:1) [Golgi membrane]
   Genes: KEI1 and AUR1
   Evidence: PMID 18296751, 9092515

94. IPC synthase (PI (1-16:1, 2-18:1) ceramide-1 (C26)) (r_3441), EC 2.-.-.-
   ceramide-1 (C26) [Golgi] + 1-phosphatidyl-1D-myo-inositol (1-16:1, 2-18:1) [Golgi membrane] => inositol-P-ceramide A (C26) [Golgi] + diglyceride (1-16:1, 2-18:1) [Golgi membrane]
   Genes: KEI1 and AUR1
   Evidence: PMID 18296751, 9092515

95. IPC synthase (PI (1-18:0, 2-18:1) ceramide-1 (C26)) (r_3442), EC 2.-.-.-
   ceramide-1 (C26) [Golgi] + 1-phosphatidyl-1D-myo-inositol (1-18:0, 2-18:1) [Golgi membrane] => inositol-P-ceramide A (C26) [Golgi] + diglyceride (1-18:0, 2-18:1) [Golgi membrane]
   Genes: KEI1 and AUR1
   Evidence: PMID 18296751, 9092515

96. IPC synthase (PI (1-18:1, 2-18:1) ceramide-1 (C26)) (r_3443), EC 2.-.-.-
   ceramide-1 (C26) [Golgi] + 1-phosphatidyl-1D-myo-inositol (1-18:1, 2-18:1) [Golgi membrane] => inositol-P-ceramide A (C26) [Golgi] + diglyceride (1-18:1, 2-18:1) [Golgi membrane]
   Genes: KEI1 and AUR1
   Evidence: PMID 18296751, 9092515

97. IPC synthase (PI (1-16:0, 2-16:1) ceramide-2' (C24)) (r_3444), EC 2.-.-.-
   ceramide-2' (C24) [Golgi] + 1-phosphatidyl-1D-myo-inositol (1-16:0, 2-16:1) [Golgi membrane] => inositol-P-ceramide B' (C24) [Golgi] + diglyceride (1-16:0, 2-16:1) [Golgi membrane]
   Genes: KEI1 and AUR1
   Evidence: PMID 18296751, 9092515

98. IPC synthase (PI (1-16:1, 2-16:1) ceramide-2' (C24)) (r_3445), EC 2.-.-.-
   ceramide-2' (C24) [Golgi] + 1-phosphatidyl-1D-myo-inositol (1-16:1, 2-16:1) [Golgi membrane] => inositol-P-ceramide B' (C24) [Golgi] + diglyceride (1-16:1, 2-16:1) [Golgi membrane]
   Genes: KEI1 and AUR1
   Evidence: PMID 18296751, 9092515

99. IPC synthase (PI (1-18:0, 2-16:1) ceramide-2' (C24)) (r_3446), EC 2.-.-.-
   ceramide-2' (C24) [Golgi] + 1-phosphatidyl-1D-myo-inositol (1-18:0, 2-16:1) [Golgi membrane] => inositol-P-ceramide B' (C24) [Golgi] + diglyceride (1-18:0, 2-16:1) [Golgi membrane]
   Genes: KEI1 and AUR1
   Evidence: PMID 18296751, 9092515

100. IPC synthase (PI (1-18:1, 2-16:1) ceramide-2' (C24)) (r_3447), EC 2.-.-.-
   ceramide-2' (C24) [Golgi] + 1-phosphatidyl-1D-myo-inositol (1-18:1, 2-16:1) [Golgi membrane] => inositol-P-ceramide B' (C24) [Golgi] + diglyceride (1-18:1, 2-16:1) [Golgi membrane]
   Genes: KEI1 and AUR1
   Evidence: PMID 18296751, 9092515

101. IPC synthase (PI (1-16:0, 2-18:1) ceramide-2' (C24)) (r_3448), EC 2.-.-.-
   ceramide-2' (C24) [Golgi] + 1-phosphatidyl-1D-myo-inositol (1-16:0, 2-18:1) [Golgi membrane] => inositol-P-ceramide B' (C24) [Golgi] + diglyceride (1-16:0, 2-18:1) [Golgi membrane]
   Genes: KEI1 and AUR1
   Evidence: PMID 18296751, 9092515

102. IPC synthase (PI (1-16:1, 2-18:1) ceramide-2' (C24)) (r_3449), EC 2.-.-.-
   ceramide-2' (C24) [Golgi] + 1-phosphatidyl-1D-myo-inositol (1-16:1, 2-18:1) [Golgi membrane] => inositol-P-ceramide B' (C24) [Golgi] + diglyceride (1-16:1, 2-18:1) [Golgi membrane]
   Genes: KEI1 and AUR1
   Evidence: PMID 18296751, 9092515

103. IPC synthase (PI (1-18:0, 2-18:1) ceramide-2' (C24)) (r_3450), EC 2.-.-.-
   ceramide-2' (C24) [Golgi] + 1-phosphatidyl-1D-myo-inositol (1-18:0, 2-18:1) [Golgi membrane] => inositol-P-ceramide B' (C24) [Golgi] + diglyceride (1-18:0, 2-18:1) [Golgi membrane]
   Genes: KEI1 and AUR1
   Evidence: PMID 18296751, 9092515

104. IPC synthase (PI (1-18:1, 2-18:1) ceramide-2' (C24)) (r_3451), EC 2.-.-.-
   ceramide-2' (C24) [Golgi] + 1-phosphatidyl-1D-myo-inositol (1-18:1, 2-18:1) [Golgi membrane] => inositol-P-ceramide B' (C24) [Golgi] + diglyceride (1-18:1, 2-18:1) [Golgi membrane]
   Genes: KEI1 and AUR1
   Evidence: PMID 18296751, 9092515

105. IPC synthase (PI (1-16:0, 2-16:1) ceramide-2' (C26)) (r_3452), EC 2.-.-.-
   ceramide-2' (C26) [Golgi] + 1-phosphatidyl-1D-myo-inositol (1-16:0, 2-16:1) [Golgi membrane] => inositol-P-ceramide B' (C26) [Golgi] + diglyceride (1-16:0, 2-16:1) [Golgi membrane]
   Genes: KEI1 and AUR1
   Evidence: PMID 18296751, 9092515

106. IPC synthase (PI (1-16:1, 2-16:1) ceramide-2' (C26)) (r_3453), EC 2.-.-.-
   ceramide-2' (C26) [Golgi] + 1-phosphatidyl-1D-myo-inositol (1-16:1, 2-16:1) [Golgi membrane] => inositol-P-ceramide B' (C26) [Golgi] + diglyceride (1-16:1, 2-16:1) [Golgi membrane]
   Genes: KEI1 and AUR1
   Evidence: PMID 18296751, 9092515

107. IPC synthase (PI (1-18:0, 2-16:1) ceramide-2' (C26)) (r_3454), EC 2.-.-.-
   ceramide-2' (C26) [Golgi] + 1-phosphatidyl-1D-myo-inositol (1-18:0, 2-16:1) [Golgi membrane] => inositol-P-ceramide B' (C26) [Golgi] + diglyceride (1-18:0, 2-16:1) [Golgi membrane]
   Genes: KEI1 and AUR1
   Evidence: PMID 18296751, 9092515

108. IPC synthase (PI (1-18:1, 2-16:1) ceramide-2' (C26)) (r_3455), EC 2.-.-.-
   ceramide-2' (C26) [Golgi] + 1-phosphatidyl-1D-myo-inositol (1-18:1, 2-16:1) [Golgi membrane] => inositol-P-ceramide B' (C26) [Golgi] + diglyceride (1-18:1, 2-16:1) [Golgi membrane]
   Genes: KEI1 and AUR1
   Evidence: PMID 18296751, 9092515

109. IPC synthase (PI (1-16:0, 2-18:1) ceramide-2' (C26)) (r_3456), EC 2.-.-.-
   ceramide-2' (C26) [Golgi] + 1-phosphatidyl-1D-myo-inositol (1-16:0, 2-18:1) [Golgi membrane] => inositol-P-ceramide B' (C26) [Golgi] + diglyceride (1-16:0, 2-18:1) [Golgi membrane]
   Genes: KEI1 and AUR1
   Evidence: PMID 18296751, 9092515

110. IPC synthase (PI (1-16:1, 2-18:1) ceramide-2' (C26)) (r_3457), EC 2.-.-.-
   ceramide-2' (C26) [Golgi] + 1-phosphatidyl-1D-myo-inositol (1-16:1, 2-18:1) [Golgi membrane] => inositol-P-ceramide B' (C26) [Golgi] + diglyceride (1-16:1, 2-18:1) [Golgi membrane]
   Genes: KEI1 and AUR1
   Evidence: PMID 18296751, 9092515

111. IPC synthase (PI (1-18:0, 2-18:1) ceramide-2' (C26)) (r_3458), EC 2.-.-.-
   ceramide-2' (C26) [Golgi] + 1-phosphatidyl-1D-myo-inositol (1-18:0, 2-18:1) [Golgi membrane] => inositol-P-ceramide B' (C26) [Golgi] + diglyceride (1-18:0, 2-18:1) [Golgi membrane]
   Genes: KEI1 and AUR1
   Evidence: PMID 18296751, 9092515

112. IPC synthase (PI (1-18:1, 2-18:1) ceramide-2' (C26)) (r_3459), EC 2.-.-.-
   ceramide-2' (C26) [Golgi] + 1-phosphatidyl-1D-myo-inositol (1-18:1, 2-18:1) [Golgi membrane] => inositol-P-ceramide B' (C26) [Golgi] + diglyceride (1-18:1, 2-18:1) [Golgi membrane]
   Genes: KEI1 and AUR1
   Evidence: PMID 18296751, 9092515

113. IPC synthase (PI (1-16:0, 2-16:1) ceramide-2 (C24)) (r_3460), EC 2.-.-.-
   ceramide-2 (C24) [Golgi] + 1-phosphatidyl-1D-myo-inositol (1-16:0, 2-16:1) [Golgi membrane] => inositol-P-ceramide B (C24) [Golgi] + diglyceride (1-16:0, 2-16:1) [Golgi membrane]
   Genes: KEI1 and AUR1
   Evidence: PMID 18296751, 9092515

114. IPC synthase (PI (1-16:1, 2-16:1) ceramide-2 (C24)) (r_3461), EC 2.-.-.-
   ceramide-2 (C24) [Golgi] + 1-phosphatidyl-1D-myo-inositol (1-16:1, 2-16:1) [Golgi membrane] => inositol-P-ceramide B (C24) [Golgi] + diglyceride (1-16:1, 2-16:1) [Golgi membrane]
   Genes: KEI1 and AUR1
   Evidence: PMID 18296751, 9092515

115. IPC synthase (PI (1-18:0, 2-16:1) ceramide-2 (C24)) (r_3462), EC 2.-.-.-
   ceramide-2 (C24) [Golgi] + 1-phosphatidyl-1D-myo-inositol (1-18:0, 2-16:1) [Golgi membrane] => inositol-P-ceramide B (C24) [Golgi] + diglyceride (1-18:0, 2-16:1) [Golgi membrane]
   Genes: KEI1 and AUR1
   Evidence: PMID 18296751, 9092515

116. IPC synthase (PI (1-18:1, 2-16:1) ceramide-2 (C24)) (r_3463), EC 2.-.-.-
   ceramide-2 (C24) [Golgi] + 1-phosphatidyl-1D-myo-inositol (1-18:1, 2-16:1) [Golgi membrane] => inositol-P-ceramide B (C24) [Golgi] + diglyceride (1-18:1, 2-16:1) [Golgi membrane]
   Genes: KEI1 and AUR1
   Evidence: PMID 18296751, 9092515

117. IPC synthase (PI (1-16:0, 2-18:1) ceramide-2 (C24)) (r_3464), EC 2.-.-.-
   ceramide-2 (C24) [Golgi] + 1-phosphatidyl-1D-myo-inositol (1-16:0, 2-18:1) [Golgi membrane] => inositol-P-ceramide B (C24) [Golgi] + diglyceride (1-16:0, 2-18:1) [Golgi membrane]
   Genes: KEI1 and AUR1
   Evidence: PMID 18296751, 9092515

118. IPC synthase (PI (1-16:1, 2-18:1) ceramide-2 (C24)) (r_3465), EC 2.-.-.-
   ceramide-2 (C24) [Golgi] + 1-phosphatidyl-1D-myo-inositol (1-16:1, 2-18:1) [Golgi membrane] => inositol-P-ceramide B (C24) [Golgi] + diglyceride (1-16:1, 2-18:1) [Golgi membrane]
   Genes: KEI1 and AUR1
   Evidence: PMID 18296751, 9092515

119. IPC synthase (PI (1-18:0, 2-18:1) ceramide-2 (C24)) (r_3466), EC 2.-.-.-
   ceramide-2 (C24) [Golgi] + 1-phosphatidyl-1D-myo-inositol (1-18:0, 2-18:1) [Golgi membrane] => inositol-P-ceramide B (C24) [Golgi] + diglyceride (1-18:0, 2-18:1) [Golgi membrane]
   Genes: KEI1 and AUR1
   Evidence: PMID 18296751, 9092515

120. IPC synthase (PI (1-18:1, 2-18:1) ceramide-2 (C24)) (r_3467), EC 2.-.-.-
   ceramide-2 (C24) [Golgi] + 1-phosphatidyl-1D-myo-inositol (1-18:1, 2-18:1) [Golgi membrane] => inositol-P-ceramide B (C24) [Golgi] + diglyceride (1-18:1, 2-18:1) [Golgi membrane]
   Genes: KEI1 and AUR1
   Evidence: PMID 18296751, 9092515

121. IPC synthase (PI (1-16:0, 2-16:1) ceramide-2 (C26)) (r_3468), EC 2.-.-.-
   ceramide-2 (C26) [Golgi] + 1-phosphatidyl-1D-myo-inositol (1-16:0, 2-16:1) [Golgi membrane] => inositol-P-ceramide B (C26) [Golgi] + diglyceride (1-16:0, 2-16:1) [Golgi membrane]
   Genes: KEI1 and AUR1
   Evidence: PMID 18296751, 9092515

122. IPC synthase (PI (1-16:1, 2-16:1) ceramide-2 (C26)) (r_3469), EC 2.-.-.-
   ceramide-2 (C26) [Golgi] + 1-phosphatidyl-1D-myo-inositol (1-16:1, 2-16:1) [Golgi membrane] => inositol-P-ceramide B (C26) [Golgi] + diglyceride (1-16:1, 2-16:1) [Golgi membrane]
   Genes: KEI1 and AUR1
   Evidence: PMID 18296751, 9092515

123. IPC synthase (PI (1-18:0, 2-16:1) ceramide-2 (C26)) (r_3470), EC 2.-.-.-
   ceramide-2 (C26) [Golgi] + 1-phosphatidyl-1D-myo-inositol (1-18:0, 2-16:1) [Golgi membrane] => inositol-P-ceramide B (C26) [Golgi] + diglyceride (1-18:0, 2-16:1) [Golgi membrane]
   Genes: KEI1 and AUR1
   Evidence: PMID 18296751, 9092515

124. IPC synthase (PI (1-18:1, 2-16:1) ceramide-2 (C26)) (r_3471), EC 2.-.-.-
   ceramide-2 (C26) [Golgi] + 1-phosphatidyl-1D-myo-inositol (1-18:1, 2-16:1) [Golgi membrane] => inositol-P-ceramide B (C26) [Golgi] + diglyceride (1-18:1, 2-16:1) [Golgi membrane]
   Genes: KEI1 and AUR1
   Evidence: PMID 18296751, 9092515

125. IPC synthase (PI (1-16:0, 2-18:1) ceramide-2 (C26)) (r_3472), EC 2.-.-.-
   ceramide-2 (C26) [Golgi] + 1-phosphatidyl-1D-myo-inositol (1-16:0, 2-18:1) [Golgi membrane] => inositol-P-ceramide B (C26) [Golgi] + diglyceride (1-16:0, 2-18:1) [Golgi membrane]
   Genes: KEI1 and AUR1
   Evidence: PMID 18296751, 9092515

126. IPC synthase (PI (1-16:1, 2-18:1) ceramide-2 (C26)) (r_3473), EC 2.-.-.-
   ceramide-2 (C26) [Golgi] + 1-phosphatidyl-1D-myo-inositol (1-16:1, 2-18:1) [Golgi membrane] => inositol-P-ceramide B (C26) [Golgi] + diglyceride (1-16:1, 2-18:1) [Golgi membrane]
   Genes: KEI1 and AUR1
   Evidence: PMID 18296751, 9092515

127. IPC synthase (PI (1-18:0, 2-18:1) ceramide-2 (C26)) (r_3474), EC 2.-.-.-
   ceramide-2 (C26) [Golgi] + 1-phosphatidyl-1D-myo-inositol (1-18:0, 2-18:1) [Golgi membrane] => inositol-P-ceramide B (C26) [Golgi] + diglyceride (1-18:0, 2-18:1) [Golgi membrane]
   Genes: KEI1 and AUR1
   Evidence: PMID 18296751, 9092515

128. IPC synthase (PI (1-18:1, 2-18:1) ceramide-2 (C26)) (r_3475), EC 2.-.-.-
   ceramide-2 (C26) [Golgi] + 1-phosphatidyl-1D-myo-inositol (1-18:1, 2-18:1) [Golgi membrane] => inositol-P-ceramide B (C26) [Golgi] + diglyceride (1-18:1, 2-18:1) [Golgi membrane]
   Genes: KEI1 and AUR1
   Evidence: PMID 18296751, 9092515

129. IPC synthase (PI (1-16:0, 2-16:1) ceramide-3 (C24)) (r_3476), EC 2.-.-.-
   ceramide-3 (C24) [Golgi] + 1-phosphatidyl-1D-myo-inositol (1-16:0, 2-16:1) [Golgi membrane] => inositol-P-ceramide C (C24) [Golgi] + diglyceride (1-16:0, 2-16:1) [Golgi membrane]
   Genes: KEI1 and AUR1
   Evidence: PMID 18296751, 9092515

130. IPC synthase (PI (1-16:1, 2-16:1) ceramide-3 (C24)) (r_3477), EC 2.-.-.-
   ceramide-3 (C24) [Golgi] + 1-phosphatidyl-1D-myo-inositol (1-16:1, 2-16:1) [Golgi membrane] => inositol-P-ceramide C (C24) [Golgi] + diglyceride (1-16:1, 2-16:1) [Golgi membrane]
   Genes: KEI1 and AUR1
   Evidence: PMID 18296751, 9092515

131. IPC synthase (PI (1-18:0, 2-16:1) ceramide-3 (C24)) (r_3478), EC 2.-.-.-
   ceramide-3 (C24) [Golgi] + 1-phosphatidyl-1D-myo-inositol (1-18:0, 2-16:1) [Golgi membrane] => inositol-P-ceramide C (C24) [Golgi] + diglyceride (1-18:0, 2-16:1) [Golgi membrane]
   Genes: KEI1 and AUR1
   Evidence: PMID 18296751, 9092515

132. IPC synthase (PI (1-18:1, 2-16:1) ceramide-3 (C24)) (r_3479), EC 2.-.-.-
   ceramide-3 (C24) [Golgi] + 1-phosphatidyl-1D-myo-inositol (1-18:1, 2-16:1) [Golgi membrane] => inositol-P-ceramide C (C24) [Golgi] + diglyceride (1-18:1, 2-16:1) [Golgi membrane]
   Genes: KEI1 and AUR1
   Evidence: PMID 18296751, 9092515

133. IPC synthase (PI (1-16:0, 2-18:1) ceramide-3 (C24)) (r_3480), EC 2.-.-.-
   ceramide-3 (C24) [Golgi] + 1-phosphatidyl-1D-myo-inositol (1-16:0, 2-18:1) [Golgi membrane] => inositol-P-ceramide C (C24) [Golgi] + diglyceride (1-16:0, 2-18:1) [Golgi membrane]
   Genes: KEI1 and AUR1
   Evidence: PMID 18296751, 9092515

134. IPC synthase (PI (1-16:1, 2-18:1) ceramide-3 (C24)) (r_3481), EC 2.-.-.-
   ceramide-3 (C24) [Golgi] + 1-phosphatidyl-1D-myo-inositol (1-16:1, 2-18:1) [Golgi membrane] => inositol-P-ceramide C (C24) [Golgi] + diglyceride (1-16:1, 2-18:1) [Golgi membrane]
   Genes: KEI1 and AUR1
   Evidence: PMID 18296751, 9092515

135. IPC synthase (PI (1-18:0, 2-18:1) ceramide-3 (C24)) (r_3482), EC 2.-.-.-
   ceramide-3 (C24) [Golgi] + 1-phosphatidyl-1D-myo-inositol (1-18:0, 2-18:1) [Golgi membrane] => inositol-P-ceramide C (C24) [Golgi] + diglyceride (1-18:0, 2-18:1) [Golgi membrane]
   Genes: KEI1 and AUR1
   Evidence: PMID 18296751, 9092515

136. IPC synthase (PI (1-18:1, 2-18:1) ceramide-3 (C24)) (r_3483), EC 2.-.-.-
   ceramide-3 (C24) [Golgi] + 1-phosphatidyl-1D-myo-inositol (1-18:1, 2-18:1) [Golgi membrane] => inositol-P-ceramide C (C24) [Golgi] + diglyceride (1-18:1, 2-18:1) [Golgi membrane]
   Genes: KEI1 and AUR1
   Evidence: PMID 18296751, 9092515

137. IPC synthase (PI (1-16:0, 2-16:1) ceramide-3 (C26)) (r_3484), EC 2.-.-.-
   ceramide-3 (C26) [Golgi] + 1-phosphatidyl-1D-myo-inositol (1-16:0, 2-16:1) [Golgi membrane] => inositol-P-ceramide C (C26) [Golgi] + diglyceride (1-16:0, 2-16:1) [Golgi membrane]
   Genes: KEI1 and AUR1
   Evidence: PMID 18296751, 9092515

138. IPC synthase (PI (1-16:1, 2-16:1) ceramide-3 (C26)) (r_3485), EC 2.-.-.-
   ceramide-3 (C26) [Golgi] + 1-phosphatidyl-1D-myo-inositol (1-16:1, 2-16:1) [Golgi membrane] => inositol-P-ceramide C (C26) [Golgi] + diglyceride (1-16:1, 2-16:1) [Golgi membrane]
   Genes: KEI1 and AUR1
   Evidence: PMID 18296751, 9092515

139. IPC synthase (PI (1-18:0, 2-16:1) ceramide-3 (C26)) (r_3486), EC 2.-.-.-
   ceramide-3 (C26) [Golgi] + 1-phosphatidyl-1D-myo-inositol (1-18:0, 2-16:1) [Golgi membrane] => inositol-P-ceramide C (C26) [Golgi] + diglyceride (1-18:0, 2-16:1) [Golgi membrane]
   Genes: KEI1 and AUR1
   Evidence: PMID 18296751, 9092515

140. IPC synthase (PI (1-18:1, 2-16:1) ceramide-3 (C26)) (r_3487), EC 2.-.-.-
   ceramide-3 (C26) [Golgi] + 1-phosphatidyl-1D-myo-inositol (1-18:1, 2-16:1) [Golgi membrane] => inositol-P-ceramide C (C26) [Golgi] + diglyceride (1-18:1, 2-16:1) [Golgi membrane]
   Genes: KEI1 and AUR1
   Evidence: PMID 18296751, 9092515

141. IPC synthase (PI (1-16:0, 2-18:1) ceramide-3 (C26)) (r_3488), EC 2.-.-.-
   ceramide-3 (C26) [Golgi] + 1-phosphatidyl-1D-myo-inositol (1-16:0, 2-18:1) [Golgi membrane] => inositol-P-ceramide C (C26) [Golgi] + diglyceride (1-16:0, 2-18:1) [Golgi membrane]
   Genes: KEI1 and AUR1
   Evidence: PMID 18296751, 9092515

142. IPC synthase (PI (1-16:1, 2-18:1) ceramide-3 (C26)) (r_3489), EC 2.-.-.-
   ceramide-3 (C26) [Golgi] + 1-phosphatidyl-1D-myo-inositol (1-16:1, 2-18:1) [Golgi membrane] => inositol-P-ceramide C (C26) [Golgi] + diglyceride (1-16:1, 2-18:1) [Golgi membrane]
   Genes: KEI1 and AUR1
   Evidence: PMID 18296751, 9092515

143. IPC synthase (PI (1-18:0, 2-18:1) ceramide-3 (C26)) (r_3490), EC 2.-.-.-
   ceramide-3 (C26) [Golgi] + 1-phosphatidyl-1D-myo-inositol (1-18:0, 2-18:1) [Golgi membrane] => inositol-P-ceramide C (C26) [Golgi] + diglyceride (1-18:0, 2-18:1) [Golgi membrane]
   Genes: KEI1 and AUR1
   Evidence: PMID 18296751, 9092515

144. IPC synthase (PI (1-18:1, 2-18:1) ceramide-3 (C26)) (r_3491), EC 2.-.-.-
   ceramide-3 (C26) [Golgi] + 1-phosphatidyl-1D-myo-inositol (1-18:1, 2-18:1) [Golgi membrane] => inositol-P-ceramide C (C26) [Golgi] + diglyceride (1-18:1, 2-18:1) [Golgi membrane]
   Genes: KEI1 and AUR1
   Evidence: PMID 18296751, 9092515

145. IPC synthase (PI (1-16:0, 2-16:1) ceramide-4 (C24)) (r_3492), EC 2.-.-.-
   ceramide-4 (C24) [Golgi] + 1-phosphatidyl-1D-myo-inositol (1-16:0, 2-16:1) [Golgi membrane] => inositol-P-ceramide D (C24) [Golgi] + diglyceride (1-16:0, 2-16:1) [Golgi membrane]
   Genes: KEI1 and AUR1
   Evidence: PMID 18296751, 9092515

146. IPC synthase (PI (1-16:1, 2-16:1) ceramide-4 (C24)) (r_3493), EC 2.-.-.-
   ceramide-4 (C24) [Golgi] + 1-phosphatidyl-1D-myo-inositol (1-16:1, 2-16:1) [Golgi membrane] => inositol-P-ceramide D (C24) [Golgi] + diglyceride (1-16:1, 2-16:1) [Golgi membrane]
   Genes: KEI1 and AUR1
   Evidence: PMID 18296751, 9092515

147. IPC synthase (PI (1-18:0, 2-16:1) ceramide-4 (C24)) (r_3494), EC 2.-.-.-
   ceramide-4 (C24) [Golgi] + 1-phosphatidyl-1D-myo-inositol (1-18:0, 2-16:1) [Golgi membrane] => inositol-P-ceramide D (C24) [Golgi] + diglyceride (1-18:0, 2-16:1) [Golgi membrane]
   Genes: KEI1 and AUR1
   Evidence: PMID 18296751, 9092515

148. IPC synthase (PI (1-18:1, 2-16:1) ceramide-4 (C24)) (r_3495), EC 2.-.-.-
   ceramide-4 (C24) [Golgi] + 1-phosphatidyl-1D-myo-inositol (1-18:1, 2-16:1) [Golgi membrane] => inositol-P-ceramide D (C24) [Golgi] + diglyceride (1-18:1, 2-16:1) [Golgi membrane]
   Genes: KEI1 and AUR1
   Evidence: PMID 18296751, 9092515

149. IPC synthase (PI (1-16:0, 2-18:1) ceramide-4 (C24)) (r_3496), EC 2.-.-.-
   ceramide-4 (C24) [Golgi] + 1-phosphatidyl-1D-myo-inositol (1-16:0, 2-18:1) [Golgi membrane] => inositol-P-ceramide D (C24) [Golgi] + diglyceride (1-16:0, 2-18:1) [Golgi membrane]
   Genes: KEI1 and AUR1
   Evidence: PMID 18296751, 9092515

150. IPC synthase (PI (1-16:1, 2-18:1) ceramide-4 (C24)) (r_3497), EC 2.-.-.-
   ceramide-4 (C24) [Golgi] + 1-phosphatidyl-1D-myo-inositol (1-16:1, 2-18:1) [Golgi membrane] => inositol-P-ceramide D (C24) [Golgi] + diglyceride (1-16:1, 2-18:1) [Golgi membrane]
   Genes: KEI1 and AUR1
   Evidence: PMID 18296751, 9092515

151. IPC synthase (PI (1-18:0, 2-18:1) ceramide-4 (C24)) (r_3498), EC 2.-.-.-
   ceramide-4 (C24) [Golgi] + 1-phosphatidyl-1D-myo-inositol (1-18:0, 2-18:1) [Golgi membrane] => inositol-P-ceramide D (C24) [Golgi] + diglyceride (1-18:0, 2-18:1) [Golgi membrane]
   Genes: KEI1 and AUR1
   Evidence: PMID 18296751, 9092515

152. IPC synthase (PI (1-18:1, 2-18:1) ceramide-4 (C24)) (r_3499), EC 2.-.-.-
   ceramide-4 (C24) [Golgi] + 1-phosphatidyl-1D-myo-inositol (1-18:1, 2-18:1) [Golgi membrane] => inositol-P-ceramide D (C24) [Golgi] + diglyceride (1-18:1, 2-18:1) [Golgi membrane]
   Genes: KEI1 and AUR1
   Evidence: PMID 18296751, 9092515

153. IPC synthase (PI (1-16:0, 2-16:1) ceramide-4 (C26)) (r_3500), EC 2.-.-.-
   ceramide-4 (C26) [Golgi] + 1-phosphatidyl-1D-myo-inositol (1-16:0, 2-16:1) [Golgi membrane] => inositol-P-ceramide D (C26) [Golgi] + diglyceride (1-16:0, 2-16:1) [Golgi membrane]
   Genes: KEI1 and AUR1
   Evidence: PMID 18296751, 9092515

154. IPC synthase (PI (1-16:1, 2-16:1) ceramide-4 (C26)) (r_3501), EC 2.-.-.-
   ceramide-4 (C26) [Golgi] + 1-phosphatidyl-1D-myo-inositol (1-16:1, 2-16:1) [Golgi membrane] => inositol-P-ceramide D (C26) [Golgi] + diglyceride (1-16:1, 2-16:1) [Golgi membrane]
   Genes: KEI1 and AUR1
   Evidence: PMID 18296751, 9092515

155. IPC synthase (PI (1-18:0, 2-16:1) ceramide-4 (C26)) (r_3502), EC 2.-.-.-
   ceramide-4 (C26) [Golgi] + 1-phosphatidyl-1D-myo-inositol (1-18:0, 2-16:1) [Golgi membrane] => inositol-P-ceramide D (C26) [Golgi] + diglyceride (1-18:0, 2-16:1) [Golgi membrane]
   Genes: KEI1 and AUR1
   Evidence: PMID 18296751, 9092515

156. IPC synthase (PI (1-18:1, 2-16:1) ceramide-4 (C26)) (r_3503), EC 2.-.-.-
   ceramide-4 (C26) [Golgi] + 1-phosphatidyl-1D-myo-inositol (1-18:1, 2-16:1) [Golgi membrane] => inositol-P-ceramide D (C26) [Golgi] + diglyceride (1-18:1, 2-16:1) [Golgi membrane]
   Genes: KEI1 and AUR1
   Evidence: PMID 18296751, 9092515

157. IPC synthase (PI (1-16:0, 2-18:1) ceramide-4 (C26)) (r_3504), EC 2.-.-.-
   ceramide-4 (C26) [Golgi] + 1-phosphatidyl-1D-myo-inositol (1-16:0, 2-18:1) [Golgi membrane] => inositol-P-ceramide D (C26) [Golgi] + diglyceride (1-16:0, 2-18:1) [Golgi membrane]
   Genes: KEI1 and AUR1
   Evidence: PMID 18296751, 9092515

158. IPC synthase (PI (1-16:1, 2-18:1) ceramide-4 (C26)) (r_3505), EC 2.-.-.-
   ceramide-4 (C26) [Golgi] + 1-phosphatidyl-1D-myo-inositol (1-16:1, 2-18:1) [Golgi membrane] => inositol-P-ceramide D (C26) [Golgi] + diglyceride (1-16:1, 2-18:1) [Golgi membrane]
   Genes: KEI1 and AUR1
   Evidence: PMID 18296751, 9092515

159. IPC synthase (PI (1-18:0, 2-18:1) ceramide-4 (C26)) (r_3506), EC 2.-.-.-
   ceramide-4 (C26) [Golgi] + 1-phosphatidyl-1D-myo-inositol (1-18:0, 2-18:1) [Golgi membrane] => inositol-P-ceramide D (C26) [Golgi] + diglyceride (1-18:0, 2-18:1) [Golgi membrane]
   Genes: KEI1 and AUR1
   Evidence: PMID 18296751, 9092515

160. IPC synthase (PI (1-18:1, 2-18:1) ceramide-4 (C26)) (r_3507), EC 2.-.-.-
   ceramide-4 (C26) [Golgi] + 1-phosphatidyl-1D-myo-inositol (1-18:1, 2-18:1) [Golgi membrane] => inositol-P-ceramide D (C26) [Golgi] + diglyceride (1-18:1, 2-18:1) [Golgi membrane]
   Genes: KEI1 and AUR1
   Evidence: PMID 18296751, 9092515